# Cardiolipin Biosynthesis CL(16:1(9Z)/22:5(7Z,10Z,13Z,16Z,19Z)/18:1(11Z)/18:1(9Z)) (SMP0027856, PW028733)

Organism: Homo sapiens
Category: Metabolite Pathway / Metabolic

## Summary
Cardiolipin (CL) is an important component of the inner mitochondrial membrane where it constitutes about 20% of the total lipid composition. It is essential for the optimal function of numerous enzymes that are involved in mitochondrial energy metabolism. (Wikipedia) Cardiolipin biosynthesis occurs mainly in the mitochondria, but there also exists an alternative synthesis route for CDP-diacylglycerol that takes place in the endoplasmic reticulum. This second route may supplement this pathway. All membrane-localized enzymes are coloured dark green in the image. First, dihydroxyacetone phosphate (or glycerone phosphate) from glycolysis is used by the cytosolic enzyme glycerol-3-phosphate dehydrogenase [NAD(+)] to synthesize sn-glycerol 3-phosphate. Second, the mitochondrial outer membrane enzyme glycerol-3-phosphate acyltransferase esterifies an acyl-group to the sn-1 position of sn-glycerol 3-phosphate to form 1-acyl-sn-glycerol 3-phosphate (lysophosphatidic acid or LPA). Third, the enzyme 1-acyl-sn-glycerol-3-phosphate acyltransferase converts LPA into phosphatidic acid (PA or 1,2-diacyl-sn-glycerol 3-phosphate) by esterifying an acyl-group to the sn-2 position of the glycerol backbone. PA is then transferred to the inner mitochondrial membrane to continue cardiolipin synthesis. Fourth, magnesium-dependent phosphatidate cytidylyltransferase catalyzes the conversion of PA into CDP-diacylglycerol. Fifth, CDP-diacylglycerol--glycerol-3-phosphate 3-phosphatidyltransferase synthesizes phosphatidylglycerophosphate (PGP). Sixth, phosphatidylglycerophosphatase and protein-tyrosine phosphatase dephosphorylates PGP to form phosphatidylglycerol (PG). Last, cardiolipin synthase catalyzes the synthesis of cardiolipin by transferring a phosphatidyl group from a second CDP-diacylglycerol to PG. It requires a divalent metal cation cofactor.

## Proteins
Phosphatidate cytidylyltransferase 2 (CDS2, O95674); Cardiolipin synthase (CRLS1, Q9UJA2); CDP-diacylglycerol--glycerol-3-phosphate 3-phosphatidyltransferase, mitochondrial (PGS1, Q32NB8); Glycerol-3-phosphate acyltransferase 1, mitochondrial (GPAM, Q9HCL2); Glycerol-3-phosphate dehydrogenase [NAD(+)], cytoplasmic (GPD1, P21695); Phosphatidylglycerophosphatase and protein-tyrosine phosphatase 1 (PTPMT1, Q8WUK0); 1-acyl-sn-glycerol-3-phosphate acyltransferase epsilon (AGPAT5, Q9NUQ2)

## Metabolites
CDP-DG(16:1(9Z)/22:5(7Z,10Z,13Z,16Z,19Z)); CDP-DG(18:1(11Z)/18:1(9Z)); CL(16:1(9Z)/22:5(7Z,10Z,13Z,16Z,19Z)/18:1(11Z)/18:1(9Z)); Clupanodonoyl-CoA; Coenzyme A; Cytidine monophosphate; Cytidine triphosphate; Dihydroxyacetone phosphate; Glycerol 3-phosphate; Hydrogen Ion; LPA(16:1(9Z)/0:0); NAD; NADH; PA(16:1(9Z)/22:5(7Z,10Z,13Z,16Z,19Z)); PG(16:1(9Z)/22:5(7Z,10Z,13Z,16Z,19Z)); PGP(16:1(9Z)/22:5(7Z,10Z,13Z,16Z,19Z)); Palmitoleyl-CoA; Phosphate; Pyrophosphate; Water

## Steps
1. NADH + Dihydroxyacetone phosphate + Hydrogen Ion => NAD + Glycerol 3-phosphate; enzyme: Glycerol-3-phosphate dehydrogenase [NAD(+)], cytoplasmic (GPD1)
2. Palmitoleyl-CoA + Glycerol 3-phosphate => Coenzyme A + LPA(16:1(9Z)/0:0); enzyme: Glycerol-3-phosphate acyltransferase 1, mitochondrial (GPAM)
3. Clupanodonoyl-CoA + LPA(16:1(9Z)/0:0) => Coenzyme A + PA(16:1(9Z)/22:5(7Z,10Z,13Z,16Z,19Z)); enzyme: 1-acyl-sn-glycerol-3-phosphate acyltransferase epsilon (AGPAT5)
4. PA(16:1(9Z)/22:5(7Z,10Z,13Z,16Z,19Z)) + Cytidine triphosphate => Pyrophosphate + CDP-DG(16:1(9Z)/22:5(7Z,10Z,13Z,16Z,19Z)); enzyme: Phosphatidate cytidylyltransferase 2 (CDS2); EC 2.7.7.41
5. Glycerol 3-phosphate + CDP-DG(16:1(9Z)/22:5(7Z,10Z,13Z,16Z,19Z)) => Cytidine monophosphate + PGP(16:1(9Z)/22:5(7Z,10Z,13Z,16Z,19Z)); enzyme: CDP-diacylglycerol--glycerol-3-phosphate 3-phosphatidyltransferase, mitochondrial (PGS1); EC 2.7.8.5
6. PGP(16:1(9Z)/22:5(7Z,10Z,13Z,16Z,19Z)) + Water => PG(16:1(9Z)/22:5(7Z,10Z,13Z,16Z,19Z)) + Phosphate; enzyme: Phosphatidylglycerophosphatase and protein-tyrosine phosphatase 1 (PTPMT1)
7. CDP-DG(18:1(11Z)/18:1(9Z)) + PG(16:1(9Z)/22:5(7Z,10Z,13Z,16Z,19Z)) => Cytidine monophosphate + CL(16:1(9Z)/22:5(7Z,10Z,13Z,16Z,19Z)/18:1(11Z)/18:1(9Z)); enzyme: Cardiolipin synthase (CRLS1)

## Linked pathways
Glycolysis via Dihydroxyacetone phosphate

## References
PMID 16678169, PMID 21173190, PMID 22409430, PMID 18238778, PMID 16460752, PMID 24549054, PMID 7772607, PMID 14702039, PMID 17974005